# Phospholipid Biosynthesis CL(14:0/18:1(9Z)/14:0/14:0) (SMP0656174)

Organism: Roseburia inulinivorans DSM 16841
Category: Metabolite Pathway / Metabolic
Propagated by homology from SMP0001060

## Description
Phospholipids are membrane components in E. coli. The major phospholipids of E. coli are phosphatidylethanolamine, phosphatidylglycerol, and cardiolipin. All phospholipids contain sn-glycerol-3-phosphate esterified with fatty acids at the sn-1 and sn-2 positions. The reaction starts from a glycerone phosphate (dihydroxyacetone phosphate) produced in glycolysis. The glycerone phosphate is transformed into an sn-glycerol 3-phosphate (glycerol 3 phosphate) by NADPH-driven glycerol-3-phosphate dehydrogenase. sn-Glycerol 3-phosphate is transformed to a 1-acyl-sn-glycerol 3-phosphate (lysophosphatidic acid). This can be achieved by an sn-glycerol-3-phosphate acyltransferase that interacts either with a long-chain acyl-CoA or with an acyl-[acp]. The 1-acyl-sn-glycerol 3-phosphate is transformed into a 1,2-diacyl-sn-glycerol 3-phosphate (phosphatidic acid) through a 1-acylglycerol-3-phosphate O-acyltransferase. This compound is then converted into a CPD-diacylglycerol through a CTP phosphatidate cytididyltransferase. CPD-diacylglycerol can be transformed either into an L-1-phosphatidylserine or an L-1-phosphatidylglycerol-phosphate through a phosphatidylserine synthase or a phosphatidylglycerophosphate synthase, respectively. The L-1-phosphatidylserine transforms into L-1-phosphatidylethanolamine through a phosphatidylserine decarboxylase. On the other hand, L-1-phosphatidylglycerol-phosphate gets transformed into an L-1-phosphatidyl-glycerol through a phosphatidylglycerophosphatase. These 2 products combine to produce a cardiolipin and an ethanolamine. The L-1 phosphatidyl-glycerol can also interact with cardiolipin synthase resulting in a glycerol and a cardiolipin.